Fructose and mannose metabolism in Lactobacillus johnsonii
Subsystem of 33959.508 (emmamglass/ProbioticsAndWomensHealth), a genome-scale metabolic model of Lactobacillus johnsonii. It holds 10 reactions and 24 genes.
The model file names no subsystems; reactions are grouped by the subsystem or pathway that their identifiers have in BiGG, VMH, KEGG or MetaCyc, so a group may be only a fragment of its pathway.
The model names genes by KEGG entries, such as ljf:FI9785_213. These are probably homologs, not this organism's own genes.

1. Protein-N(pai)-phosphohistidine:sugar N(pai)-phosphotransferase (rxn06348_c), EC 2.7.1.69
   D-Fructose + Protein N-pros-phosphohistidine <-> Protein histidine + D-fructose-1-phosphate  (cytosol)
   Genes: ljh:LJP_1636c or ljf:FI9785_213

2. Fructose-1-Phosphate Kinase (rxn30019_c), EC 2.7.1.56
   D-fructose-1-phosphate + ATP <-> D-fructose-1,6-bisphosphate + ADP + H+  (cytosol)
   Genes: ljh:LJP_0151 or ljo:LJ_0571 or ljo:LJ_0158

3. D-Fructose 1-phosphate D-glyceraldehyde-3-phosphate-lyase (rxn38459_c), EC 4.1.2.13
   D-fructose-1-phosphate <-> D-Glyceraldehyde + Glycerone-phosphate  (cytosol)
   Genes: ljo:LJ_0687

4. Protein-N(pai)-phosphohistidine:sugar N(pai)-phosphotransferase (rxn15351_c), EC 2.7.1.69
   beta-D-Mannose + Protein N-pros-phosphohistidine <-> D-mannose-6-phosphate + Protein histidine  (cytosol)
   Genes: ljn:T285_08700 or ljo:LJ_0629 or ljo:LJ_0628 or ljo:LJ_0504 or lzh:D1B17_12095 or sst:SSUST3_0473 or ljh:LJP_0128 or ljf:FI9785_187 or ljf:FI9785_1601 or ljh:LJP_1708c or ljh:LJP_0126 or lalw:BTM29_03550

5. D-mannose-6-phosphate aldose-ketose-isomerase (rxn32684_c), EC 5.3.1.8
   D-mannose-6-phosphate <-> 6-O-phosphonato-beta-D-fructofuranose  (cytosol)
   Genes: ljh:LJP_1236c

6. ATP:D-fructose 6-phosphotransferase (rxn32658_c), EC 2.7.1.1, 2.7.1.4
   ATP + D-Fructose <-> ADP + H+ + 6-O-phosphonato-beta-D-fructofuranose  (cytosol)
   Genes: ljn:T285_00070

7. Protein-N(pai)-phosphohistidine:sugar N(pai)-phosphotransferase (rxn06983_c), EC 2.7.1.69
   Sorbitol + Protein N-pros-phosphohistidine <-> D-mannitol-1-phosphate + Protein histidine  (cytosol)
   Genes: ljh:LJP_1324c

8. Protein-N(pai)-phosphohistidine:sugar N(pai)-phosphotransferase (rxn06224_c), EC 2.7.1.69
   D-Mannitol + Protein N-pros-phosphohistidine <-> 1-O-phosphonato-D-mannitol + Protein histidine  (cytosol)
   Genes: dat:HRM2_08670

9. D-Allose-6-Phosphate Aldose-Ketose-Isomerase (rxn08113_c), EC 5.3.1.-
   D-Allose 6-phosphate <-> Allulose 6-phosphate  (cytosol)
   Genes: sde:Sde_0612

10. Mannose-1-Phosphate Guanylyltransferase (rxn33633_c), EC 2.7.7.13
   D-Mannose1-phosphate + GTP -> GDP-mannose + PPi  (cytosol)
   Genes: ful:C4N20_04100

Genes: ljh:LJP_0151, ljo:LJ_0571, ljo:LJ_0158, ljh:LJP_1636c, ljf:FI9785_213, ljn:T285_08700, ljo:LJ_0629, ljo:LJ_0628, ljo:LJ_0504, lzh:D1B17_12095, sst:SSUST3_0473, ljh:LJP_0128, ljf:FI9785_187, ljf:FI9785_1601, ljh:LJP_1708c, ljh:LJP_0126, lalw:BTM29_03550, ljn:T285_00070, ljo:LJ_0687, sde:Sde_0612, ful:C4N20_04100, ljh:LJP_1324c, dat:HRM2_08670, ljh:LJP_1236c